Histidine metabolism in Acholeplasma oculi
Subsystem of KBase model GCF_000953195.1, a genome-scale metabolic model of Acholeplasma oculi. It holds 7 reactions and 2 genes.
The model file names no subsystems; reactions are grouped by the subsystem or pathway that their identifiers have in BiGG, VMH, KEGG or MetaCyc, so a group may be only a fragment of its pathway.

1. L-Histidinol:NAD+ oxidoreductase (rxn02159_c0), EC 1.1.1.23
   NAD + L-Histidinol <-> NADH + H+ + L-Histidinal  (cytosol)
   Genes: VV22_RS00770

2. L-Histidinal:NAD+ oxidoreductase (rxn00863_c0), EC 1.1.1.23
   H2O + NAD + L-Histidinal -> NADH + 2 H+ + L-Histidine  (cytosol)
   Genes: VV22_RS00770

3. Imidazole acetaldehyde:NAD+ oxidoreductase (rxn02853_c0), EC 1.2.1.3
   H2O + NAD + Imidazole acetaldehyde -> NADH + 2 H+ + 4-Imidazoleacetate  (cytosol)
   Genes: VV22_RS01835

4. 4,5-Dihydro-4-oxo-5-imidazolepropanoate hydro-lyase (rxn02085_c0), EC 4.2.1.49
   H+ + 4-Imidazolone-5-propanoate -> H2O + Urocanate  (cytosol)

5. L-histidine ammonia-lyase (urocanate-forming) (rxn00867_c0), EC 4.3.1.3
   NH3 + Urocanate -> L-Histidine  (cytosol)

6. N-carbamyl-L-glutamate amidohydrolase (rxn00188_c0), EC 3.5.1.87
   CO2 + NH3 + L-Glutamate -> H2O + 2 H+ + N-Carbamyl-L-glutamate  (cytosol)

7. rxn03329 (rxn03329_c0)
   H+ + N-Carbamyl-L-glutamate -> H2O + Hydantoin-propionate  (cytosol)

Genes: VV22_RS00770, VV22_RS01835